One subsystem of 2775506928_genes (wtscott31/megasphaera-mjr8396c-gem), a genome-scale metabolic model of Megasphaera sp. MJR8396C: 6 reactions and 6 genes.

- ATP + 2-keto-3-deoxygluconate → H+ + ADP + 2-Keto-3-deoxy-6-phosphogluconate in the cytosol. ATP:2-dehydro-3-deoxy-D-gluconate 6-phosphotransferase (EC 2.7.1.178, 2.7.1.45), encoded by 2776381915.
- 2-Keto-3-deoxy-6-phosphogluconate ⇌ Pyruvate + Glyceraldehyde3-phosphate in the cytosol. 2-dehydro-3-deoxy-D-gluconate-6-phosphate D-glyceraldehyde-3-phosphate-lyase (EC 4.1.2.55, 4.1.2.14), no gene assigned.
- 2-Dehydro-3-deoxy-D-galactonate 6-phosphate ⇌ Pyruvate + Glyceraldehyde3-phosphate in the cytosol. 2-dehydro-3-deoxy-D-galactonate-6-phosphate D-glyceraldehyde-3-phosphate-lyase (pyruvate-forming) (EC 4.1.2.55, 4.1.2.14), no gene assigned.
- (2R)-2-hydroxy-4-oxopentanedioate ⇌ Pyruvate + Glyoxalate in the cytosol. D-4-Hydroxy-2-oxoglutarate glyoxylate-lyase (EC 4.1.1.112), encoded by 2776381754 or 2776382270 or 2776382307.
- NAD + 2-keto-3-deoxygluconate ⇌ H+ + NADH + 2,5-Diketo-3-deoxy-D-gluconate in the cytosol. 2-Dehydro-3-deoxy-D-gluconate:NAD+ 5-oxidoreductase (EC 1.1.1.125), encoded by 2776381255 or 2776381916.
- ATP + 2-keto-3-deoxygluconate → H+ + ADP + 2-Dehydro-3-deoxy-D-galactonate 6-phosphate in the cytosol. ATP:2-dehydro-3-deoxy-D-gluconate 6-phosphotransferase (EC 2.7.1.178, 2.7.1.45), encoded by 2776381915.

Subsystem: 4-deoxy-L-threo-hex-4-enopyranuronate degradation